Model Exported from COBRA Toolbox (emilpaulitz/PCM): MetaCyc:mevalonate pathway I (eukaryotes and bacteria)
Organism: an organism or community that the file does not name
4 reactions and 2 genes.

- [PR0101] Isopentenyl_diphosphate + 0.000255203 prot_G00733 => Dimethylallyl_diphosphate in the chloroplast. isopentenyl-diphosphate Delta3-Delta2-isomerase (EC 5.3.3.2), encoded by ATws_4_3G11870.
- Dimethylallyl_diphosphate + 0.000255203 prot_G00733 => [PR0101] Isopentenyl_diphosphate in the chloroplast. isopentenyl-diphosphate Delta3-Delta2-isomerase (reversible) (EC 5.3.3.2), encoded by ATws_4_3G11870.
- [PR0101] Isopentenyl_diphosphate + 0.000260303 prot_G01229 => Dimethylallyl_diphosphate in the chloroplast. isopentenyl-diphosphate Delta3-Delta2-isomerase (EC 5.3.3.2), encoded by ATws_4_5G24060.
- Dimethylallyl_diphosphate + 0.000260303 prot_G01229 => [PR0101] Isopentenyl_diphosphate in the chloroplast. isopentenyl-diphosphate Delta3-Delta2-isomerase (reversible) (EC 5.3.3.2), encoded by ATws_4_5G24060.